BiGGr 562_61628: Methylglyoxal Metabolism
Organism: Escherichia coli (genome 562.61628)
9 reactions and 11 genes.
The model file names no subsystems; reactions are grouped by the subsystem or pathway that their identifiers have in BiGG, VMH, KEGG or MetaCyc, so a group may be only a fragment of its pathway.

reaction | equation | compartment | EC | gene rule | PMID
MGSA: methylglyoxal synthase | glycerone phosphate(2-) -> methylglyoxal + phosphate | cytosol | 4.2.3.3 | BDJGFDGB_03161 | -
LGTHL: lactoylglutathione lyase | glutathionate(1-) + methylglyoxal -> (R)-S-lactoylglutathionate(1-) | cytosol | 4.4.1.5 | BDJGFDGB_04006 | -
GLYOX: hydroxyacylglutathione hydrolase | H2O + (R)-S-lactoylglutathionate(1-) -> glutathionate(1-) + hydron + (R)-lactate | cytosol | 3.1.2.6 | BDJGFDGB_02294 | -
ALR2: aldose reductase (methylglyoxal) | hydron + methylglyoxal + NADPH(4-) -> hydroxyacetone + NADP(3-) | cytosol | 1.1.1, 1.1.1.- | BDJGFDGB_00483 or BDJGFDGB_02288 or BDJGFDGB_04155 or BDJGFDGB_00472 or BDJGFDGB_00482 | -
LALDO3: L-Lactaldehyde:NADP+ 1-oxidoreductase | hydron + methylglyoxal + NADPH(4-) -> (S)-lactaldehyde + NADP(3-) | cytosol | 1.1.1.283, 1.2.1.49 | - | -
LALDO2x: D-Lactaldehyde:NAD+ 1-oxidoreductase | hydron + methylglyoxal + NADH(2-) -> (R)-lactaldehyde + NAD(1-) | cytosol | 1.1.1.78, 1.1.1.79 | BDJGFDGB_01553 | -
ALR2x: aldose reductase (methylglyoxal) (nadh) | hydron + methylglyoxal + NADH(2-) -> hydroxyacetone + NAD(1-) | cytosol | - | BDJGFDGB_04143 | -
GLYOX3: glyoxalase III | H2O + methylglyoxal -> hydron + (R)-lactate | cytosol | 4.2.1.130 | BDJGFDGB_04357 | -
AACTOOR: Aminoacetone:oxygen oxidoreductase(deaminating)(flavin-containing) | ammonioacetone + H2O + dioxygen -> hydrogen peroxide + methylglyoxal + ammonium | cytosol | 1.4.3.21, 1.4.3.4, 1.4.3.6 | - | -